Transport, Inner Membrane in Anaerotignum propionicum DSM 1682 X2
Subsystem of EMBL GEMs Anaerotignum propionicum DSM 1682 X2, a genome-scale metabolic model of Anaerotignum propionicum DSM 1682 X2. It holds 82 reactions and 20 genes.
The model file names no subsystems; reactions are grouped by the subsystem or pathway that their identifiers have in BiGG, VMH, KEGG or MetaCyc, so a group may be only a fragment of its pathway.

1. 1,2 diacylglycerol transport via flipping (periplasm to cytoplasm, n-C14:1) (12DGR141tipp)
   1,2-Diacyl-sn-glycerol (ditetradec-7-enoyl, n-C14:1) [periplasm] => 1,2-Diacyl-sn-glycerol (ditetradec-7-enoyl, n-C14:1) [cytosol]

2. 2-Acyl-sn-glycero-3-phosphoethanolamine (n-C14:1) transporter via facilitated diffusion (periplasm) (2AGPE141tipp)
   2-Acyl-sn-glycero-3-phosphoethanolamine (n-C14:1) [periplasm] => 2-Acyl-sn-glycero-3-phosphoethanolamine (n-C14:1) [cytosol]

3. 2-Acyl-sn-glycero-3-phosphoglycerol (n-C12:0) transporter via facilitated diffusion (periplasm) (2AGPG120tipp)
   2-Acyl-sn-glycero-3-phosphoglycerol (n-C12:0) [periplasm] => 2-Acyl-sn-glycero-3-phosphoglycerol (n-C12:0) [cytosol]

4. 2-Acyl-sn-glycero-3-phosphoglycerol (n-C14:0) transporter via facilitated diffusion (periplasm) (2AGPG140tipp)
   2-Acyl-sn-glycero-3-phosphoglycerol (n-C14:0) [periplasm] => 2-Acyl-sn-glycero-3-phosphoglycerol (n-C14:0) [cytosol]

5. 2-Acyl-sn-glycero-3-phosphoglycerol (n-C16:0) transporter via facilitated diffusion (periplasm) (2AGPG160tipp)
   2-Acyl-sn-glycero-3-phosphoglycerol (n-C16:0) [periplasm] => 2-Acyl-sn-glycero-3-phosphoglycerol (n-C16:0) [cytosol]

6. 2-Acyl-sn-glycero-3-phosphoglycerol (n-C16:1) transporter via facilitated diffusion (periplasm) (2AGPG161tipp)
   2-Acyl-sn-glycero-3-phosphoglycerol (n-C16:1) [periplasm] => 2-Acyl-sn-glycero-3-phosphoglycerol (n-C16:1) [cytosol]

7. 2-Acyl-sn-glycero-3-phosphoglycerol (n-C18:0) transporter via facilitated diffusion (periplasm) (2AGPG180tipp)
   2-Acyl-sn-glycero-3-phosphoglycerol (n-C18:0) [periplasm] => 2-Acyl-sn-glycero-3-phosphoglycerol (n-C18:0) [cytosol]

8. 2-Acyl-sn-glycero-3-phosphoglycerol (n-C18:1) transporter via facilitated diffusion (periplasm) (2AGPG181tipp)
   2-Acyl-sn-glycero-3-phosphoglycerol (n-C18:1) [periplasm] => 2-Acyl-sn-glycero-3-phosphoglycerol (n-C18:1) [cytosol]

9. 2-oxobutanoate transport out via proton symport (periplasm) (2OBUTt2ipp)
   2-Oxobutanoate [cytosol] + H+ [cytosol] => H+ [periplasm] + 2-Oxobutanoate [periplasm]

10. Na+/Isovalerate symport (periplasm) (3MBt4pp)
   Sodium [periplasm] + 3-Methylbutanoic acid [periplasm] => Sodium [cytosol] + 3-Methylbutanoic acid [cytosol]

11. O-Acetyl-L-serine export via facilitated transport (ACSERtpp)
   O-Acetyl-L-serine [cytosol] => O-Acetyl-L-serine [periplasm]
   Genes: WP_066047884.1 or WP_066050076.1

12. Adenine transport via proton symport (reversible) (periplasm) (ADEt2rpp)
   Adenine [periplasm] + H+ [periplasm] <=> Adenine [cytosol] + H+ [cytosol]
   Genes: WP_066049357.1

13. L-arginine transport via ABC system (periplasm) (ARGabcpp), EC 3.6.3.21
   ATP [cytosol] + H2O [cytosol] + L-Arginine [periplasm] => ADP [cytosol] + L-Arginine [cytosol] + H+ [cytosol] + Phosphate [cytosol]
   Genes: WP_066049713.1 and WP_066052328.1

14. Arsenite transporter via sodium antiport (periplasm) (ASO3t4pp)
   Arsenite [cytosol] + Sodium [periplasm] => Sodium [cytosol] + Arsenite [periplasm]
   Genes: WP_066050166.1

15. Butanol transport via proton symport (periplasm) (BTOHt2rpp)
   H+ [periplasm] + Butanol [periplasm] <=> H+ [cytosol] + Butanol [cytosol]

16. Butyrate transport via proton symport, reversible (periplasm) (BUTt2rpp)
   Butyrate (n-C4:0) [periplasm] + H+ [periplasm] <=> Butyrate (n-C4:0) [cytosol] + H+ [cytosol]

17. CO2 transporter via diffusion (periplasm) (CO2tpp)
   CO2 [periplasm] <=> CO2 [cytosol]
   Genes: none (spontaneous)

18. Ethanol reversible transport via diffusion (periplasm) (ETOHtrpp)
   Ethanol [periplasm] <=> Ethanol [cytosol]
   Genes: none (spontaneous)

19. Iron (II) transport via ABC system (GTP) (periplasm) (FE2Gabcpp)
   GTP [cytosol] + H2O [cytosol] + Fe2+ [periplasm] => Fe2+ [cytosol] + GDP [cytosol] + H+ [cytosol] + Phosphate [cytosol]
   Genes: WP_066046983.1

20. Iron (III) transport via ABC system (GTP) (periplasm) (FE3Gabcpp)
   GTP [cytosol] + H2O [cytosol] + Fe3+ [periplasm] => Fe3+ [cytosol] + GDP [cytosol] + H+ [cytosol] + Phosphate [cytosol]
   Genes: WP_066046983.1

21. Enterochelin transport2 via ABC system periplasm (FEENTER2tpp)
   ATP [cytosol] + Enterochelin [cytosol] + H2O [cytosol] => ADP [cytosol] + H+ [cytosol] + Phosphate [cytosol] + Enterochelin [periplasm]
   Genes: WP_066050313.1

22. D-galacturonate transport via proton symport, reversible (periplasm) (GALURt2rpp)
   D-Galacturonate [periplasm] + H+ [periplasm] <=> D-Galacturonate [cytosol] + H+ [cytosol]

23. Glycerol-3-phosphate : phosphate antiporter (periplasm) (GLYC3Pt6pp)
   Phosphate [cytosol] + Glycerol 3-phosphate [periplasm] => Glycerol 3-phosphate [cytosol] + Phosphate [periplasm]

24. Glycolate transport via proton symport, reversible (periplasm) (GLYCLTt2rpp)
   Glycolate [periplasm] + H+ [periplasm] <=> Glycolate [cytosol] + H+ [cytosol]
   Genes: WP_082754163.1

25. Glycerol transport via channel (periplasm) (GLYCtpp)
   Glycerol [cytosol] <=> Glycerol [periplasm]
   Genes: none (spontaneous)

26. Guanine transport in via proton symport (periplasm) (GUAt2pp)
   Guanine [periplasm] + H+ [periplasm] => Guanine [cytosol] + H+ [cytosol]
   Genes: WP_066049357.1

27. H2O transport via diffusion (periplasm) (H2Otpp)
   H2O [periplasm] <=> H2O [cytosol]
   Genes: none (spontaneous)

28. H2s transport (periplasm) (H2St1pp)
   Hydrogen sulfide [cytosol] => Hydrogen sulfide [periplasm]
   Genes: none (spontaneous)

29. L-histidine transport via ABC system (periplasm) (HISabcpp), EC 3.6.3.21
   ATP [cytosol] + H2O [cytosol] + L-Histidine [periplasm] => ADP [cytosol] + H+ [cytosol] + L-Histidine [cytosol] + Phosphate [cytosol]
   Genes: WP_066049713.1 and WP_066052328.1

30. Hypoxanthine transport in via proton symport (periplasm) (HXANt2pp)
   H+ [periplasm] + Hypoxanthine [periplasm] => H+ [cytosol] + Hypoxanthine [cytosol]
   Genes: WP_066049357.1

31. L-isoleucine reversible transport via proton symport (periplasm) (ILEt2rpp)
   H+ [periplasm] + L-Isoleucine [periplasm] <=> H+ [cytosol] + L-Isoleucine [cytosol]
   Genes: WP_066049940.1

32. L-leucine reversible transport via proton symport (periplasm) (LEUt2rpp)
   H+ [periplasm] + L-Leucine [periplasm] <=> H+ [cytosol] + L-Leucine [cytosol]
   Genes: WP_066049940.1

33. L-lysine transport via ABC system (periplasm) (LYSabcpp), EC 3.6.3.21
   ATP [cytosol] + H2O [cytosol] + L-Lysine [periplasm] => ADP [cytosol] + H+ [cytosol] + L-Lysine [cytosol] + Phosphate [cytosol]
   Genes: WP_066049713.1 and WP_066052328.1

34. Methanol reversible transport via diffusion (periplasm) (MEOHtrpp)
   Methanol [periplasm] <=> Methanol [cytosol]
   Genes: none (spontaneous)

35. Manganese (Mn+2) transport in via proton symport (periplasm) (MNt2pp)
   H+ [periplasm] + Mn2+ [periplasm] => H+ [cytosol] + Mn2+ [cytosol]

36. Nitrogen exchange, diffusion (periplasm) (N2trpp)
   Nitrogen [periplasm] <=> Nitrogen [cytosol]

37. Nickel transport out via antiport (periplasm) (NI2t4pp)
   Nickel [cytosol] + H+ [periplasm] + Potassium [periplasm] => H+ [cytosol] + Potassium [cytosol] + Nickel [periplasm]

38. Nitrate transport in via proton symport (periplasm) (NO3t2pp)
   H+ [periplasm] + Nitrate [periplasm] => H+ [cytosol] + Nitrate [cytosol]

39. Oxalate:Formate antiporter (periplasm) (OXFOt4pp)
   Formate [cytosol] + Oxalate [periplasm] <=> Oxalate [cytosol] + Formate [periplasm]
   Genes: WP_066050348.1

40. Phosphatidate transport via ABC system (n-C12:0, periplasm) (PA120abcpp)
   ATP [cytosol] + H2O [cytosol] + 1,2-didodecanoyl-sn-glycerol 3-phosphate [cytosol] => ADP [cytosol] + H+ [cytosol] + Phosphate [cytosol] + 1,2-didodecanoyl-sn-glycerol 3-phosphate [periplasm]
   Genes: WP_066049874.1

41. Phosphatidate transport via ABC system (n-C14:1, periplasm) (PA141abcpp)
   ATP [cytosol] + H2O [cytosol] + 1,2-ditetradec-7-enoyl-sn-glycerol 3-phosphate [cytosol] => ADP [cytosol] + H+ [cytosol] + Phosphate [cytosol] + 1,2-ditetradec-7-enoyl-sn-glycerol 3-phosphate [periplasm]
   Genes: WP_066049874.1

42. Phosphatidate transport via ABC system (n-C16:1, periplasm) (PA161abcpp)
   ATP [cytosol] + H2O [cytosol] + 1,2-dihexadec-9-enoyl-sn-glycerol 3-phosphate [cytosol] => ADP [cytosol] + H+ [cytosol] + Phosphate [cytosol] + 1,2-dihexadec-9-enoyl-sn-glycerol 3-phosphate [periplasm]
   Genes: WP_066049874.1

43. Phosphatidylethanolamine transport via ABC system (n-C12:0, periplasm) (PE120abcpp)
   ATP [cytosol] + H2O [cytosol] + Phosphatidylethanolamine (didodecanoyl, n-C12:0) [cytosol] => ADP [cytosol] + H+ [cytosol] + Phosphate [cytosol] + Phosphatidylethanolamine (didodecanoyl, n-C12:0) [periplasm]
   Genes: WP_066049874.1 or WP_066051794.1

44. Phosphatidylethanolamine transport via ABC system (n-C14:0, periplasm) (PE140abcpp)
   ATP [cytosol] + H2O [cytosol] + Phosphatidylethanolamine (ditetradecanoyl, n-C14:0) [cytosol] => ADP [cytosol] + H+ [cytosol] + Phosphate [cytosol] + Phosphatidylethanolamine (ditetradecanoyl, n-C14:0) [periplasm]
   Genes: WP_066049874.1

45. Phosphatidylethanolamine transport via ABC system (n-C14:1, periplasm) (PE141abcpp)
   ATP [cytosol] + H2O [cytosol] + Phosphatidylethanolamine (ditetradec-7-enoyl, n-C14:1) [cytosol] => ADP [cytosol] + H+ [cytosol] + Phosphate [cytosol] + Phosphatidylethanolamine (ditetradec-7-enoyl, n-C14:1) [periplasm]
   Genes: WP_066049874.1

46. Phosphatidylethanolamine transport via ABC system (n-C16:0, periplasm) (PE160abcpp)
   ATP [cytosol] + H2O [cytosol] + Phosphatidylethanolamine (dihexadecanoyl, n-C16:0) [cytosol] => ADP [cytosol] + H+ [cytosol] + Phosphate [cytosol] + Phosphatidylethanolamine (dihexadecanoyl, n-C16:0) [periplasm]
   Genes: WP_066049874.1 or WP_066051794.1

47. Phosphatidylethanolamine transport via ABC system (n-C16:1, periplasm) (PE161abcpp)
   ATP [cytosol] + H2O [cytosol] + Phosphatidylethanolamine (dihexadec-9enoyl, n-C16:1) [cytosol] => ADP [cytosol] + H+ [cytosol] + Phosphate [cytosol] + Phosphatidylethanolamine (dihexadec-9enoyl, n-C16:1) [periplasm]
   Genes: WP_066049874.1 or WP_066051794.1

48. Phosphatidylethanolamine transport via ABC system (n-C18:0, periplasm) (PE180abcpp)
   ATP [cytosol] + H2O [cytosol] + Phosphatidylethanolamine (dioctadecanoyl, n-C18:0) [cytosol] => ADP [cytosol] + H+ [cytosol] + Phosphate [cytosol] + Phosphatidylethanolamine (dioctadecanoyl, n-C18:0) [periplasm]
   Genes: WP_066049874.1 or WP_066051794.1

49. Phosphatidylethanolamine transport via ABC system (n-C18:1, periplasm) (PE181abcpp)
   ATP [cytosol] + H2O [cytosol] + Phosphatidylethanolamine (dioctadec-11-enoyl, n-C18:1) [cytosol] => ADP [cytosol] + H+ [cytosol] + Phosphate [cytosol] + Phosphatidylethanolamine (dioctadec-11-enoyl, n-C18:1) [periplasm]
   Genes: WP_066049874.1 or WP_066051794.1

50. Phosphatidylglycerol transport via ABC system (n-C12:0, periplasm) (PG120abcpp)
   ATP [cytosol] + H2O [cytosol] + Phosphatidylglycerol (didodecanoyl, n-C12:0) [cytosol] => ADP [cytosol] + H+ [cytosol] + Phosphate [cytosol] + Phosphatidylglycerol (didodecanoyl, n-C12:0) [periplasm]
   Genes: WP_066049874.1

51. Phosphatidylglycerol transport via ABC system (n-C14:0, periplasm) (PG140abcpp)
   ATP [cytosol] + H2O [cytosol] + Phosphatidylglycerol (ditetradecanoyl, n-C14:0) [cytosol] => ADP [cytosol] + H+ [cytosol] + Phosphate [cytosol] + Phosphatidylglycerol (ditetradecanoyl, n-C14:0) [periplasm]
   Genes: WP_066049874.1

52. Phosphatidylglycerol transport via ABC system (n-C14:1, periplasm) (PG141abcpp)
   ATP [cytosol] + H2O [cytosol] + Phosphatidylglycerol (ditetradec-7-enoyl, n-C14:1) [cytosol] => ADP [cytosol] + H+ [cytosol] + Phosphate [cytosol] + Phosphatidylglycerol (ditetradec-7-enoyl, n-C14:1) [periplasm]
   Genes: WP_066049874.1

53. Phosphatidylglycerol transport via ABC system (n-C16:0, periplasm) (PG160abcpp)
   ATP [cytosol] + H2O [cytosol] + Phosphatidylglycerol (dihexadecanoyl, n-C16:0) [cytosol] => ADP [cytosol] + H+ [cytosol] + Phosphate [cytosol] + Phosphatidylglycerol (dihexadecanoyl, n-C16:0) [periplasm]
   Genes: WP_066049874.1

54. Phosphatidylglycerol transport via ABC system (n-C16:1, periplasm) (PG161abcpp)
   ATP [cytosol] + H2O [cytosol] + Phosphatidylglycerol (dihexadec-9-enoyl, n-C16:1) [cytosol] => ADP [cytosol] + H+ [cytosol] + Phosphate [cytosol] + Phosphatidylglycerol (dihexadec-9-enoyl, n-C16:1) [periplasm]
   Genes: WP_066049874.1

55. Phosphatidylglycerol transport via ABC system (n-C18:0, periplasm) (PG180abcpp)
   ATP [cytosol] + H2O [cytosol] + Phosphatidylglycerol (dioctadecanoyl, n-C18:0) [cytosol] => ADP [cytosol] + H+ [cytosol] + Phosphate [cytosol] + Phosphatidylglycerol (dioctadecanoyl, n-C18:0) [periplasm]
   Genes: WP_066049874.1

56. Phosphatidylglycerol transport via ABC system (n-C18:1, periplasm) (PG181abcpp)
   ATP [cytosol] + H2O [cytosol] + Phosphatidylglycerol (dioctadec-11-enoyl, n-C18:1) [cytosol] => ADP [cytosol] + H+ [cytosol] + Phosphate [cytosol] + Phosphatidylglycerol (dioctadec-11-enoyl, n-C18:1) [periplasm]
   Genes: WP_066049874.1

57. Phosphatidylglycerophosphate transport via ABC system (n-C12:0, periplasm) (PGP120abcpp)
   ATP [cytosol] + H2O [cytosol] + Phosphatidylglycerophosphate (didodecanoyl, n-C12:0) [cytosol] => ADP [cytosol] + H+ [cytosol] + Phosphate [cytosol] + Phosphatidylglycerophosphate (didodecanoyl, n-C12:0) [periplasm]
   Genes: WP_066049874.1 or WP_066051794.1

58. Phosphatidylglycerophosphate transport via ABC system (n-C14:0, periplasm) (PGP140abcpp)
   ATP [cytosol] + H2O [cytosol] + Phosphatidylglycerophosphate (ditetradecanoyl, n-C14:0) [cytosol] => ADP [cytosol] + H+ [cytosol] + Phosphate [cytosol] + Phosphatidylglycerophosphate (ditetradecanoyl, n-C14:0) [periplasm]
   Genes: WP_066049874.1

59. Phosphatidylglycerophosphate transport via ABC system (n-C14:1, periplasm) (PGP141abcpp)
   ATP [cytosol] + H2O [cytosol] + Phosphatidylglycerophosphate (ditetradec-7-enoyl, n-C14:1) [cytosol] => ADP [cytosol] + H+ [cytosol] + Phosphate [cytosol] + Phosphatidylglycerophosphate (ditetradec-7-enoyl, n-C14:1) [periplasm]
   Genes: WP_066049874.1

60. Phosphatidylglycerophosphate transport via ABC system (n-C16:0, periplasm) (PGP160abcpp)
   ATP [cytosol] + H2O [cytosol] + Phosphatidylglycerophosphate (dihexadecanoyl, n-C16:0) [cytosol] => ADP [cytosol] + H+ [cytosol] + Phosphate [cytosol] + Phosphatidylglycerophosphate (dihexadecanoyl, n-C16:0) [periplasm]
   Genes: WP_066049874.1 or WP_066051794.1

61. Phosphatidylglycerophosphate transport via ABC system (n-C16:1, periplasm) (PGP161abcpp)
   ATP [cytosol] + H2O [cytosol] + Phosphatidylglycerophosphate (dihexadec-9-enoyl, n-C16:1) [cytosol] => ADP [cytosol] + H+ [cytosol] + Phosphate [cytosol] + Phosphatidylglycerophosphate (dihexadec-9-enoyl, n-C16:1) [periplasm]
   Genes: WP_066049874.1 or WP_066051794.1

62. Phosphatidylglycerophosphate transport via ABC system (n-C18:0, periplasm) (PGP180abcpp)
   ATP [cytosol] + H2O [cytosol] + Phosphatidylglycerophosphate (dioctadecanoyl, n-C18:0) [cytosol] => ADP [cytosol] + H+ [cytosol] + Phosphate [cytosol] + Phosphatidylglycerophosphate (dioctadecanoyl, n-C18:0) [periplasm]
   Genes: WP_066049874.1 or WP_066051794.1

63. Phosphatidylglycerophosphate transport via ABC system (n-C18:1, periplasm) (PGP181abcpp)
   ATP [cytosol] + H2O [cytosol] + Phosphatidylglycerophosphate (dioctadec-11-enoyl, n-C18:1) [cytosol] => ADP [cytosol] + H+ [cytosol] + Phosphate [cytosol] + Phosphatidylglycerophosphate (dioctadec-11-enoyl, n-C18:1) [periplasm]
   Genes: WP_066049874.1 or WP_066051794.1

64. Pantothenate sodium symporter (periplasm) (PNTOt4pp)
   Sodium [periplasm] + (R)-Pantothenate [periplasm] => Sodium [cytosol] + (R)-Pantothenate [cytosol]
   Genes: WP_082754414.1

65. Inorganic diphosphatase (one proton translocation) (periplasm) (PPA_1pp), EC 3.6.1.1
   H2O [cytosol] + Diphosphate [cytosol] => 2 Phosphate [cytosol] + H+ [periplasm]
   Genes: WP_066053235.1

66. Na+/Propionate symporter (periplasm) (PPAt4pp)
   Sodium [periplasm] + Propionate (n-C3:0) [periplasm] => Sodium [cytosol] + Propionate (n-C3:0) [cytosol]
   Genes: WP_066046832.1

67. L-proline reversible transport via proton symport (periplasm) (PROt2rpp)
   H+ [periplasm] + L-Proline [periplasm] <=> H+ [cytosol] + L-Proline [cytosol]

68. Na+/Proline-L symporter (periplasm) (PROt4pp)
   Sodium [periplasm] + L-Proline [periplasm] => Sodium [cytosol] + L-Proline [cytosol]
   Genes: WP_066046832.1

69. Putrescine transport via ABC system (periplasm) (PTRCabcpp), EC 3.6.3.31
   ATP [cytosol] + H2O [cytosol] + Putrescine [periplasm] => ADP [cytosol] + H+ [cytosol] + Phosphate [cytosol] + Putrescine [cytosol]
   Genes: WP_082754378.1

70. Salmochelin S4 transport via ABC system periplasm (SALCHS4abcpp)
   ATP [cytosol] + H2O [cytosol] + Salmochelin-S4 [cytosol] => ADP [cytosol] + H+ [cytosol] + Phosphate [cytosol] + Salmochelin-S4 [periplasm]
   Genes: WP_066050313.1

71. L-serine reversible transport via proton symport (periplasm) (SERt2rpp)
   H+ [periplasm] + L-Serine [periplasm] <=> H+ [cytosol] + L-Serine [cytosol]

72. L-serine via sodium symport (periplasm) (SERt4pp)
   Sodium [periplasm] + L-Serine [periplasm] => Sodium [cytosol] + L-Serine [cytosol]
   Genes: WP_066051168.1

73. Spermidine transport out via proton antiport (periplasm) (SPMDt3pp)
   Spermidine [cytosol] + H+ [periplasm] => H+ [cytosol] + Spermidine [periplasm]
   Genes: WP_066046503.1

74. L-threonine reversible transport via proton symport (periplasm) (THRt2rpp)
   H+ [periplasm] + L-Threonine [periplasm] <=> H+ [cytosol] + L-Threonine [cytosol]

75. L-threonine  via sodium symport (periplasm) (THRt4pp)
   Sodium [periplasm] + L-Threonine [periplasm] => Sodium [cytosol] + L-Threonine [cytosol]
   Genes: WP_066051168.1

76. Uracil transport in via proton symport (periplasm) (URAt2pp)
   H+ [periplasm] + Uracil [periplasm] => H+ [cytosol] + Uracil [cytosol]
   Genes: WP_066052878.1

77. Uridine transport in via proton symport (periplasm) (URIt2pp)
   H+ [periplasm] + Uridine [periplasm] <=> H+ [cytosol] + Uridine [cytosol]

78. L-valine reversible transport via proton symport (periplasm) (VALt2rpp)
   H+ [periplasm] + L-Valine [periplasm] <=> H+ [cytosol] + L-Valine [cytosol]
   Genes: WP_066049940.1

79. Arsenate reversible transport via symport (periplasm) (ASO4rt2rpp)
   H+ [periplasm] + Arsenate [periplasm] <=> Arsenate [cytosol] + H+ [cytosol]

80. Arsenate transporter via sodium antiport (periplasm) (ASO4t4pp)
   Arsenate [cytosol] + Sodium [periplasm] => Sodium [cytosol] + Arsenate [periplasm]
   Genes: WP_066050166.1

81. L-cysteine uptake via ABC system (periplasm) (CYSabcpp), EC 3.6.3.21
   ATP [cytosol] + H2O [cytosol] + L-Cysteine [periplasm] => ADP [cytosol] + L-Cysteine [cytosol] + H+ [cytosol] + Phosphate [cytosol]

82. L-cysteine export via facilitated transport (CYStpp)
   L-Cysteine [cytosol] => L-Cysteine [periplasm]
   Genes: WP_066047884.1 or WP_066050076.1